1261069.4 (emmamglass/bacterialvaginosis_interactions): Pyruvate metabolism
Organism: Gardnerella vaginalis JCP8481A
4 reactions and 4 genes.
The model file names no subsystems; reactions are grouped by the subsystem or pathway that their identifiers have in BiGG, VMH, KEGG or MetaCyc, so a group may be only a fragment of its pathway.
Gene identifiers with a prefix, such as hde:HDEF_2129, appear to be sequence matches in KEGG and can belong to other species.

1. Glyoxalase Ii (rxn33079_c), EC 3.1.2.6
   (R)-S-Lactoylglutathione + H2O <=> GSH + D-Lactate + H+  (cytosol)
   Genes: hde:HDEF_2129

2. NTP:pyruvate O2-phosphotransferase (rxn01667_c), EC 2.7.1.40
   NTP + Pyruvate <=> NDP + Phosphoenolpyruvate + H+  (cytosol)
   Genes: gva:HMPREF0424_0607

3. Phosphoenolpyruvate Carboxylase (rxn32421_c), EC 4.1.1.31
   H2O + CO2 + Phosphoenolpyruvate <=> Phosphate + Oxaloacetate + H+  (cytosol)
   Genes: gva:HMPREF0424_0018

4. Pyruvate Formate Lyase (rxn34258_c), EC 2.3.1.54
   CoA + Pyruvate <=> Acetyl-CoA + Formate  (cytosol)
   Genes: gva:HMPREF0424_0886

Genes: hde:HDEF_2129, gva:HMPREF0424_0607, gva:HMPREF0424_0886, gva:HMPREF0424_0018